Cardiolipin Biosynthesis CL(18:2(9Z,12Z)/22:5(7Z,10Z,13Z,16Z,19Z)/16:0/22:5(4Z,7Z,10Z,13Z,16Z)) (SMP0218686)

Organism: Homo sapiens
Category: Metabolite Pathway / Metabolic

Summary:
Cardiolipin (CL) is an important component of the inner mitochondrial membrane where it constitutes about 20% of the total lipid composition. It is essential for the optimal function of numerous enzymes that are involved in mitochondrial energy metabolism (Wikipedia). Cardiolipin biosynthesis occurs mainly in the mitochondria, but there also exists an alternative synthesis route for CDP-diacylglycerol that takes place in the endoplasmic reticulum. This second route may supplement this pathway. All membrane-localized enzymes are coloured dark green in the image. First, dihydroxyacetone phosphate (or glycerone phosphate) from glycolysis is used by the cytosolic enzyme glycerol-3-phosphate dehydrogenase [NAD(+)] to synthesize sn-glycerol 3-phosphate. Second, the mitochondrial outer membrane enzyme glycerol-3-phosphate acyltransferase esterifies an acyl-group to the sn-1 position of sn-glycerol 3-phosphate to form 1-acyl-sn-glycerol 3-phosphate (lysophosphatidic acid or LPA). Third, the enzyme 1-acyl-sn-glycerol-3-phosphate acyltransferase converts LPA into phosphatidic acid (PA or 1,2-diacyl-sn-glycerol 3-phosphate) by esterifying an acyl-group to the sn-2 position of the glycerol backbone. PA is then transferred to the inner mitochondrial membrane to continue cardiolipin synthesis. Fourth, magnesium-dependent phosphatidate cytidylyltransferase catalyzes the conversion of PA into CDP-diacylglycerol. Fifth, CDP-diacylglycerol--glycerol-3-phosphate 3-phosphatidyltransferase synthesizes phosphatidylglycerophosphate (PGP). Sixth, phosphatidylglycerophosphatase and protein-tyrosine phosphatase dephosphorylates PGP to form phosphatidylglycerol (PG). Last, cardiolipin synthase catalyzes the synthesis of cardiolipin by transferring a phosphatidyl group from a second CDP-diacylglycerol to PG. It requires a divalent metal cation cofactor.

References:
PMID 16678169, PMID 21173190, PMID 22409430, PMID 18238778, PMID 24549054, PMID 7772607, PMID 14702039, PMID 17974005